Path2Models BMID000000141803: Cysteine and methionine metabolism
Organism: Sulcia muelleri (strain CARI)
8 reactions and 8 genes.
The model assigns no subsystems; reactions are grouped by the KEGG pathway of their KEGG reaction, so a group may be only a fragment of its pathway. Arrows are two-way because the pipeline did not curate directions.

reaction | equation | compartment | EC | gene rule | PMID
ATP:L-aspartate 4-phosphotransferase | ATP + L-aspartate(1-) <-> 4-phosphonato-L-aspartic acid(2-) + ADP | intracellular | 2.7.2.4 | SMCARI_045 or SMCARI_156 or MetaCyc_GH8S_45_MONOMER or MetaCyc_GH8S_156_MONOMER | -
L-Aspartate-4-semialdehyde:NADP+ oxidoreductase (phosphorylating) | H(+) + 4-phosphonato-L-aspartic acid(2-) + NADPH <-> L-aspartate 4-semialdehyde + NADP(+) + phosphate | intracellular | 1.2.1.11 | SMCARI_218 or MetaCyc_GH8S_218_MONOMER | -
L-Homoserine:NAD+ oxidoreductase | H(+) + NADH(2-) + L-aspartate 4-semialdehyde <-> L-homoserine zwitterion + NAD(+) | intracellular | 1.1.1.3 | SMCARI_156 | -
L-homoserine:NADP+ oxidoreductase | H(+) + L-aspartate 4-semialdehyde + NADPH <-> L-homoserine zwitterion + NADP(+) | intracellular | 1.1.1.3 | SMCARI_156 or MetaCyc_GH8S_156_MONOMER | -
L-cysteate:2-oxoglutarate aminotransferase | 2-oxoglutarate + L-cysteate(1-) <-> 3-sulfonatopyruvate(2-) + L-glutamate | intracellular | 2.6.1.1 | SMCARI_227 or MetaCyc_GH8S_227_MONOMER | -
3-sulfino-L-alanine:2-oxoglutarate aminotransferase | 2-oxoglutarate + 3-sulfino-L-alanine <-> 3-sulfinyl-pyruvate + L-glutamate | intracellular | 2.6.1.-, 2.6.1.1 | SMCARI_227 | -
L-Cysteine:2-oxoglutarate aminotransferase | 2-oxoglutarate + L-cysteine zwitterion <-> 3-mercaptopyruvate + L-glutamate | intracellular | 2.6.1.1, 2.6.1.3 | SMCARI_227 | -
L-cysteine:2-oxoglutarate aminotransferase | 2-oxoglutarate + L-cysteine zwitterion <-> 3-mercaptopyruvate + glutamate(1-) | intracellular | 2.6.1.1 | SMCARI_227 | -

Genes: SMCARI_045, SMCARI_156, MetaCyc_GH8S_45_MONOMER, MetaCyc_GH8S_156_MONOMER, SMCARI_218, MetaCyc_GH8S_218_MONOMER, SMCARI_227, MetaCyc_GH8S_227_MONOMER